# Cardiolipin Biosynthesis CL(a-13:0/18:2(9Z,11Z)/i-21:0/i-13:0)[rac] (SMP0353136)

Organism: Homo sapiens
Category: Metabolite Pathway / Metabolic

## Summary
Cardiolipin (CL) is an important component of the inner mitochondrial membrane where it constitutes about 20% of the total lipid composition. It is essential for the optimal function of numerous enzymes that are involved in mitochondrial energy metabolism (Wikipedia). Cardiolipin biosynthesis occurs mainly in the mitochondria, but there also exists an alternative synthesis route for CDP-diacylglycerol that takes place in the endoplasmic reticulum. This second route may supplement this pathway. All membrane-localized enzymes are coloured dark green in the image. First, dihydroxyacetone phosphate (or glycerone phosphate) from glycolysis is used by the cytosolic enzyme glycerol-3-phosphate dehydrogenase [NAD(+)] to synthesize sn-glycerol 3-phosphate. Second, the mitochondrial outer membrane enzyme glycerol-3-phosphate acyltransferase esterifies an acyl-group to the sn-1 position of sn-glycerol 3-phosphate to form 1-acyl-sn-glycerol 3-phosphate (lysophosphatidic acid or LPA). Third, the enzyme 1-acyl-sn-glycerol-3-phosphate acyltransferase converts LPA into phosphatidic acid (PA or 1,2-diacyl-sn-glycerol 3-phosphate) by esterifying an acyl-group to the sn-2 position of the glycerol backbone. PA is then transferred to the inner mitochondrial membrane to continue cardiolipin synthesis. Fourth, magnesium-dependent phosphatidate cytidylyltransferase catalyzes the conversion of PA into CDP-diacylglycerol. Fifth, CDP-diacylglycerol--glycerol-3-phosphate 3-phosphatidyltransferase synthesizes phosphatidylglycerophosphate (PGP). Sixth, phosphatidylglycerophosphatase and protein-tyrosine phosphatase dephosphorylates PGP to form phosphatidylglycerol (PG). Last, cardiolipin synthase catalyzes the synthesis of cardiolipin by transferring a phosphatidyl group from a second CDP-diacylglycerol to PG. It requires a divalent metal cation cofactor.

## Proteins
Glycerol-3-phosphate dehydrogenase [NAD(+)], cytoplasmic (GPD1, P21695); 1-Acyl-sn-glycerol-3-phosphate acyltransferase epsilon (AGPAT5, Q9NUQ2); Phosphatidate cytidylyltransferase 2 (CDS2, O95674); CDP-diacylglycerol--glycerol-3-phosphate 3-phosphatidyltransferase, mitochondrial (PGS1, Q32NB8); Phosphatidylglycerophosphatase and protein-tyrosine phosphatase 1 (PTPMT1, Q8WUK0); Cardiolipin synthase (CRLS1, Q9UJA2); Glycerol-3-phosphate acyltransferase

## Genes in the diagram
GPAM

## Metabolites
(9Z,11Z)-Octadecadienoyl-CoA; Anteisotridecanoyl-CoA; CDP-DG(a-13:0/18:2(9Z,11Z)); CDP-DG(i-21:0/i-13:0); Coenzyme A; Cytidine monophosphate; Cytidine triphosphate; Dihydroxyacetone phosphate; Glycerol 3-phosphate; Hydrogen Ion; LysoPA(a-13:0/0:0); NAD; NADH; PA(a-13:0/18:2(9Z,11Z)); PG(16:0/16:0); PGP(a-13:0/18:2(9Z,11Z)); Phosphate; Pyrophosphate; Water

## Reactions among these elements
1. Dihydroxyacetone phosphate + NADH => Glycerol 3-phosphate + NAD; catalyst: Glycerol-3-phosphate dehydrogenase [NAD(+)], cytoplasmic (GPD1)
2. Anteisotridecanoyl-CoA + Glycerol 3-phosphate => Coenzyme A + LysoPA(a-13:0/0:0); catalyst: Glycerol-3-phosphate acyltransferase (GPAM)
3. LysoPA(a-13:0/0:0) + (9Z,11Z)-Octadecadienoyl-CoA => PA(a-13:0/18:2(9Z,11Z)) + Coenzyme A; catalyst: 1-Acyl-sn-glycerol-3-phosphate acyltransferase epsilon (AGPAT5)
4. Cytidine triphosphate + PA(a-13:0/18:2(9Z,11Z)) => Pyrophosphate + CDP-DG(a-13:0/18:2(9Z,11Z)); catalyst: Phosphatidate cytidylyltransferase 2 (CDS2)
5. CDP-DG(a-13:0/18:2(9Z,11Z)) + Glycerol 3-phosphate => PGP(a-13:0/18:2(9Z,11Z)) + Cytidine monophosphate; catalyst: CDP-diacylglycerol--glycerol-3-phosphate 3-phosphatidyltransferase, mitochondrial (PGS1)

## References
PMID 16678169, PMID 21173190, PMID 22409430, PMID 18238778, PMID 24549054, PMID 7772607, PMID 14702039, PMID 17974005